One subsystem of SRR9222089.asm1 (Gibbons-Lab/2021_microbiome_course_data), a genome-scale metabolic model of an organism or community that the file does not name: 15 reactions and 17 genes.
The model file names no subsystems; reactions are grouped by the subsystem or pathway that their identifiers have in BiGG, VMH, KEGG or MetaCyc, so a group may be only a fragment of its pathway.

- D-Glucose 6-phosphate + NADP+ <=> 6-phospho-D-glucono-1,5-lactone + H+ + NADPH in the cytosol. Glucose 6-phosphate dehydrogenase (EC 1.1.1.363, 1.1.1.49), encoded by k141_349_147.
- 6-phospho-D-glucono-1,5-lactone + H2O => 6-Phospho-D-gluconate + H+ in the cytosol. 6-phosphogluconolactonase (EC 3.1.1.31), encoded by k141_143_70 or k141_349_146 or k141_349_147.
- 6-Phospho-D-gluconate => 2-Dehydro-3-deoxy-D-gluconate 6-phosphate + H2O in the cytosol. 6-phosphogluconate dehydratase (EC 4.2.1.12), encoded by k141_578_99.
- 2-Dehydro-3-deoxy-D-gluconate 6-phosphate => Glyceraldehyde 3-phosphate + Pyruvate in the cytosol. 2-dehydro-3-deoxy-phosphogluconate aldolase (EC 4.1.2.14, 4.1.2.55), encoded by k141_433_141.
- Glyceraldehyde 3-phosphate + Sedoheptulose 7-phosphate <=> D-Erythrose 4-phosphate + D-Fructose 6-phosphate in the cytosol. Transaldolase (EC 2.2.1.2), encoded by k141_215_116.
- Sedoheptulose 1,7-bisphosphate <=> Dihydroxyacetone phosphate + D-Erythrose 4-phosphate in the cytosol. Sedoheptulose 1,7-bisphosphate D-glyceraldehyde-3-phosphate-lyase (EC 4.1.2.13), encoded by k141_543_59.
- D-Erythrose 4-phosphate + D-Xylulose 5-phosphate <=> D-Fructose 6-phosphate + Glyceraldehyde 3-phosphate in the cytosol. Transketolase (EC 2.2.1.1), encoded by k141_530_45.
- Alpha-D-Ribose 5-phosphate + D-Xylulose 5-phosphate <=> Glyceraldehyde 3-phosphate + Sedoheptulose 7-phosphate in the cytosol. Transketolase (EC 2.2.1.1), encoded by k141_530_45.
- ATP + Sedoheptulose 7-phosphate => ADP + H+ + Sedoheptulose 1,7-bisphosphate in the cytosol. Phosphofructokinase (s7p) (EC 2.7.1.11), encoded by k141_448_13 or k141_469_1 or k141_567_188.
- H2O + Sedoheptulose 1,7-bisphosphate => Phosphate + Sedoheptulose 7-phosphate in the cytosol. Sedoheptulose-bisphosphatase (EC 3.1.3.11, 3.1.3.37), encoded by k141_567_249.
- 6-Phospho-D-gluconate + NADP+ => CO2 + NADPH + D-Ribulose 5-phosphate in the cytosol. Phosphogluconate dehydrogenase (EC 1.1.1.351, 1.1.1.44), encoded by k141_349_148.
- D-Ribulose 5-phosphate <=> D-Xylulose 5-phosphate in the cytosol. Ribulose 5-phosphate 3-epimerase (EC 5.1.3.1), encoded by k141_530_15.
- Alpha-D-Ribose 5-phosphate <=> D-Ribulose 5-phosphate in the cytosol. Ribose-5-phosphate isomerase (EC 5.3.1.6), encoded by k141_350_36 or k141_530_44.
- D-Glucose 6-phosphate <=> Beta D glucose 6 phosphate in the cytosol. Glucose 6 phosphate isomerase (EC 5.1.3.15, 5.3.1.9), encoded by k141_373_235.
- Beta D glucose 6 phosphate + NADP+ => 6-phospho-D-glucono-1,5-lactone + H+ + NADPH in the cytosol. Beta-D-Glucose-6-phosphate NADP+ 1-oxoreductase (EC 1.1.1.363, 1.1.1.49), encoded by k141_349_147.

Genes: k141_433_141, k141_578_99, k141_543_59, k141_349_147, k141_373_235, k141_349_148, k141_448_13, k141_469_1, k141_567_188, k141_143_70, k141_349_146, k141_530_15, k141_350_36, k141_530_44, k141_567_249, k141_215_116, k141_530_45

Subsystem: Pentose phosphate pathway